Cardiolipin Biosynthesis CL(a-13:0/19:0/a-21:0/22:0) (SMP0327899)

Organism: Mus musculus
Category: Metabolite Pathway / Metabolic

Description
Cardiolipin (CL) is an important component of the inner mitochondrial membrane where it constitutes about 20% of the total lipid composition. It is essential for the optimal function of numerous enzymes that are involved in mitochondrial energy metabolism (Wikipedia). Cardiolipin biosynthesis occurs mainly in the mitochondria, but there also exists an alternative synthesis route for CDP-diacylglycerol that takes place in the endoplasmic reticulum. This second route may supplement this pathway. All membrane-localized enzymes are coloured dark green in the image. First, dihydroxyacetone phosphate (or glycerone phosphate) from glycolysis is used by the cytosolic enzyme glycerol-3-phosphate dehydrogenase [NAD(+)] to synthesize sn-glycerol 3-phosphate. Second, the mitochondrial outer membrane enzyme glycerol-3-phosphate acyltransferase esterifies an acyl-group to the sn-1 position of sn-glycerol 3-phosphate to form 1-acyl-sn-glycerol 3-phosphate (lysophosphatidic acid or LPA). Third, the enzyme 1-acyl-sn-glycerol-3-phosphate acyltransferase converts LPA into phosphatidic acid (PA or 1,2-diacyl-sn-glycerol 3-phosphate) by esterifying an acyl-group to the sn-2 position of the glycerol backbone. PA is then transferred to the inner mitochondrial membrane to continue cardiolipin synthesis. Fourth, magnesium-dependent phosphatidate cytidylyltransferase catalyzes the conversion of PA into CDP-diacylglycerol. Fifth, CDP-diacylglycerol--glycerol-3-phosphate 3-phosphatidyltransferase synthesizes phosphatidylglycerophosphate (PGP). Sixth, phosphatidylglycerophosphatase and protein-tyrosine phosphatase dephosphorylates PGP to form phosphatidylglycerol (PG). Last, cardiolipin synthase catalyzes the synthesis of cardiolipin by transferring a phosphatidyl group from a second CDP-diacylglycerol to PG. It requires a divalent metal cation cofactor.

References
PMID 3027100, PMID 3755721, PMID 3015943, PMID 1721057, PMID 16682971, PMID 16141072